AGORA2 Enterococcus faecalis WH257: Biotin metabolism
Organism: Enterococcus faecalis WH257
3 reactions and 4 genes.

1. 8-amino-7-oxononanoate synthase, EC 2.3.1.47
   L-alanine + H+ + Pimeloyl-CoA <=> 8-Amino-7-oxononanoate + CO2 + CoA  (cytosol)

2. adenosylmethionine-8-amino-7-oxononanoate transaminase, EC 2.6.1.62
   8-Amino-7-oxononanoate + S-Adenosyl-L-methionine <=> S-Adenosyl-4-methylthio-2-oxobutanoate + 7,8-Diaminononanoate  (cytosol)
   Genes: 1158628.3.2861.peg

3. biotin-carboxyl-carrier-protein:carbon-dioxide ligase (ADP-forming)
   Holocarboxylase (biotin covalent bound to Lys residue of apoC) + ATP + Bicarbonate => ADP + Carboxybiotin-carboxyl-carrier protein + H+ + phosphate  (cytosol)
   Genes: UCU_RS15765 and UCU_RS17895 and unknown gene and UCU_RS15775

Genes: 1158628.3.2861.peg, UCU_RS15765, UCU_RS17895, UCU_RS15775